# Sulfur Metabolism (Propanesulfonate) (SMP0440982)

Organism: Escherichia coli O103:H2 str. 12009
Category: Metabolite Pathway / Metabolic

## Description
The sulfur metabolism pathway starts in three possible ways. The first is the uptake of sulfate through an active transport reaction via a sulfate transport system containing an ATP-binding protein which hydrolyses ATP. Sulfate is converted by the sulfate adenylyltransferase enzymatic complex to adenosine phosphosulfate through the addition of adenine from a molecule of ATP, along with one phosphate group. Adenosine phosphosulfate is further converted to phoaphoadenosine phosphosulfate through an ATP hydrolysis and dehydrogenation reaction by the adenylyl-sulfate kinase. Phoaphoadenosine phosphosulfate is finally dehydrogenated and converted to sulfite by phosphoadenosine phosphosulfate reductase. This reaction requires magnesium, and adenosine 3',5'-diphosphate is the bi-product. A thioredoxin is also oxidized. Sulfite can also be produced from the dehydrogenation of cyanide along with the conversion of thiosulfate to thiocyanate by the thiosulfate sulfurtransferase enzymatic complex. Sulfite next undergoes a series of reactions that lead to the production of pyruvic acid, which is a precursor for pathways such as gluconeogenesis. The first reaction in this series is the conversion of sulfite to hydrogen sulfide through hygrogenation and the deoxygenation of sulfite to form a water molecule. The reaction is catalyzed by the sulfite reductase [NADPH] flavoprotein alpha and beta components. Siroheme, 4Fe-4S, flavin mononucleotide, and FAD function as cofactors or prosthetic groups. Hydrogen sulfide next undergoes dehydrogenation in a reversible reaction to form L-Cysteine and acetic acid, via the cysteine synthase complex and the coenzyme pyridoxal 5'-phosphate. L-Cysteine is dehydrogenated and converted to 2-aminoacrylic acid (a bronsted acid) and hydrogen sulfide(which may be reused) by a larger enzymatic complex composed of cysteine synthase A/B, protein malY, cystathionine-β-lyase, and tryptophanase, along with the coenzyme pyridoxal 5'-phosphate. 2-aminoacrylic acid isomerizes to 2-iminopropanoate, which along with a water molecule and a hydrogen ion is lastly converted to pyruvic acid and ammonium in a spontaneous fashion. The second possible initial starting point for sulfur metabolism is the import of taurine(an alternate sulfur source) into the cytoplasm via the taurine ABC transporter complex. Taurine, oxoglutaric acid, and oxygen are converted to sulfite by the alpha-ketoglutarate-dependent taurine dioxygenase. Carbon dioxide, succinic acid, and aminoacetaldehyde are bi-products of this reaction. Sulfite next enters pyruvic acid synthesis as already described. The third variant of sulfur metabolism starts with the import of an alkyl sulfate, in this case 1-butanesulfonate, into the cytoplasm via an aliphatic sulfonate ABC transporter complex which hydrolyses ATP. 1-butanesulfonate is dehydrogenated and along with oxygen is converted to sulfite and betaine aldehyde by the FMNH2-dependent alkanesulfonate monooxygenase enzyme. Water and flavin mononucleotide(which is used in a subsequent reaction as a prosthetic group) are also produced. Sulfite is next converted to pyruvic acid by the process already described.

## References
PMID 2185135, PMID 1316900, PMID 9278503, PMID 16738553, PMID 1332767, PMID 8955387, PMID 3045764, PMID 1712397, PMID 9097039, PMID 14672665, PMID 7982894, PMID 9